Reactions with no subsystem in Marinomonas mediterranea (strain ATCC 700492 / JCM 21426 / NBRC 103028 / MMB-1) (part 6 of 6)
Subsystem of Path2Models BMID000000140467, a genome-scale metabolic model of Marinomonas mediterranea (strain ATCC 700492 / JCM 21426 / NBRC 103028 / MMB-1). It holds 849 reactions and 602 genes.

701. MNXR49061_i, EC 3.2.1.21
   beta-D-glucose + a non glucosylated glucose acceptor <=> beta-D-glucoside + H2O  (intracellular)
   Genes: MetaCyc_GCPW_218_MONOMER

702. MNXR23025_i, EC 3.2.1.21
   H2O + cis-beta-D-glucosyl-2-hydroxycinnamate <=> beta-D-glucose + cis-2-coumarate  (intracellular)
   Genes: MetaCyc_GCPW_218_MONOMER

703. MNXR63104_i, EC 3.2.1.21
   H2O + neolinustatin <=> beta-D-glucose + lotaustralin  (intracellular)
   Genes: MetaCyc_GCPW_218_MONOMER

704. MNXR61613_i, EC 2.7.3.9
   pyruvate + 3'-phospho-L-histidine <=> a [protein]-L-histidine + phosphoenolpyruvate  (intracellular)
   Genes: MetaCyc_GCPW_726_MONOMER

705. MNXR19579_i, EC 2.7.13.3
   H(+) + a protein N-phospho-L-histidine + ADP <=> ATP + a [protein]-L-histidine  (intracellular)
   Genes: MetaCyc_GCPW_1319_MONOMER or MetaCyc_GCPW_1331_MONOMER or MetaCyc_GCPW_2080_MONOMER or MetaCyc_GCPW_2081_MONOMER or MetaCyc_GCPW_3077_MONOMER

706. MNXR6776_i, EC 4.1.1.31
   oxaloacetate + phosphate <=> bicarbonate + phosphoenolpyruvate  (intracellular)
   Genes: MetaCyc_GCPW_1155_MONOMER

707. MNXR22557_i
   pyruvate + hydroxylamine <=> H2O + pyruvate oxime  (intracellular)

708. MNXR36124_i, EC 3.4.11.2
   S-alkyl-L-cysteine + glycine <=> a [Cys-Gly]-S-conjugate + H2O  (intracellular)
   Genes: MetaCyc_GCPW_2106_MONOMER

709. MNXR63160_i, EC 3.4.11.2
   H2O + 4-hydroxy-2-nonenal-[Cys-Gly] conjugate <=> glycine + 4-hydroxy-2-nonenal-[L-Cys] conjugate  (intracellular)

710. MNXR22497_i, EC 3.1.1.11
   methanol + a homogalacturonan <=> methylesterified 1,4-α-D-galacturonosyl + H2O  (intracellular)
   Genes: MetaCyc_GCPW_3204_MONOMER

711. MNXR37225_i, EC 3.1.1.11
   H2O + a pectin <=> methanol + a pectate  (intracellular)
   Genes: MetaCyc_GCPW_3204_MONOMER

712. MNXR20019_i, EC 4.2.2.2
   a pectate <=> a pectate + a pectate oligosaccharide with 4-(4-deoxy-α-D-galact-4-enuronosyl)-D-galacturonate end  (intracellular)
   Genes: MetaCyc_GCPW_3677_MONOMER or MetaCyc_GCPW_1091_MONOMER or MetaCyc_GCPW_2708_MONOMER

713. L-Cysteine:tRNA sulfurtransferase, EC 2.8.1.4
   'activated' tRNA + L-cysteine zwitterion <=> tRNA containing a thionucleotide + L-serine  (intracellular)
   Genes: MetaCyc_GCPW_3612_MONOMER

714. MNXR21031_i
   (5-hydroxyindol-3-yl)acetaldehyde + L-cysteine zwitterion <=> 5-hydroxyindole thiazolidine carboxylate + H2O  (intracellular)

715. MNXR23192_i
   H(+) + HSO(3)(-) <=> HSO(3)(-)  (intracellular)

716. MNXR22505_i, EC 4.3.2.1
   L-canavanine + fumarate(2-) <=> canavaninosuccinate  (intracellular)
   Genes: MetaCyc_GCPW_3031_MONOMER

717. MNXR20884_i
   H(+) + 2-oxo-2H-pyran-4,6-dicarboxylate + Cl(-) <=> 6-chloro-2-hydroxy-4-carboxymuconate-6-semialdehyde  (intracellular)

718. MNXR22911_i, EC 4.2.1.119
   H2O + a trans-2-enoyl-CoA <=> a (3R)-3-hydroxyacyl-CoA  (intracellular)
   Genes: MetaCyc_GCPW_2264_MONOMER or MetaCyc_GCPW_2669_MONOMER or MetaCyc_GCPW_2979_MONOMER

719. MNXR22956_i, EC 4.2.1.17
   a cis-2-enoyl-CoA + H2O <=> a (3R)-3-hydroxyacyl-CoA  (intracellular)
   Genes: MetaCyc_GCPW_2264_MONOMER or MetaCyc_GCPW_2669_MONOMER or MetaCyc_GCPW_2979_MONOMER

720. MNXR22800_i
   2 a biotinylated [BCCP monomer] <=> a biotinylated [BCCP dimer]  (intracellular)

721. citrate hydroxymutase, EC 4.2.1.3
   isocitrate(3-) <=> citrate  (intracellular)
   Genes: Marme_2269

722. MNXR62766_i, EC 6.3.2.38
   2 H(+) + N(2)-citryl-N(6)-acetyl-N(6)-hydroxylysine + 2 ADP + 2 phosphate <=> citrate + H2O + N(6)-acetyl-N(6)-hydroxy-L-lysine zwitterion + 2 ATP  (intracellular)

723. MNXR62767_i, EC 6.3.2.39
   H2O + N(6)-acetyl-N(6)-hydroxy-L-lysine zwitterion + 2 ATP + N(2)-citryl-N(6)-acetyl-N(6)-hydroxylysine <=> 2 H(+) + aerobactin + 2 ADP + 2 phosphate  (intracellular)

724. 3-isopropylmalate dehydratase, EC 4.2.1.33
   (2S)-2-isopropylmalate(2-) <=> (2R,3S)-3-isopropylmalate(2-)  (intracellular)
   Genes: Marme_2276 or Marme_2275 or MetaCyc_GCPW_2329_MONOMER or MetaCyc_GCPW_2330_MONOMER

725. MNXR22398_i
   2,3-diketogulonate <=> 2-carboxy-L-xylonolactone  (intracellular)

726. MNXR22399_i
   H2O + 2-carboxy-L-xylonolactone <=> H(+) + 2-carboxy-L-threo-pentonate  (intracellular)

727. MNXR22400_i
   cyclic- 3,4-O-oxalyl-L-threonate <=> cyclic-2,3-O-oxalyl-L-threonate  (intracellular)

728. MNXR9196_i, EC 5.4.99.19
   a 16S rRNA pseudouridine516 <=> a 16S rRNA uridine516  (intracellular)
   Genes: MetaCyc_GCPW_1372_MONOMER or MetaCyc_GCPW_3080_MONOMER or MetaCyc_GCPW_3233_MONOMER or MetaCyc_GCPW_4171_MONOMER

729. MNXR61929_i, EC 4.1.99.3
   cyclobutadipyrimidine <=> DNA-Adjacent-Pyrimidines  (intracellular)
   Genes: MetaCyc_GCPW_1083_MONOMER

730. MNXR62226_i, EC 4.1.2.25
   glycolaldehyde + 2-amino-6-(hydroxymethyl)-7,8-dihydropteridin-4-ol <=> 7,8-dihydromonapterin  (intracellular)
   Genes: MetaCyc_GCPW_1043_MONOMER or MetaCyc_GCPW_2657_MONOMER

731. MNXR55552_i, EC 2.7.6.5
   H(+) + guanosine 3',5'-bis(diphosphate) + AMP <=> ATP + GDP(2-)  (intracellular)
   Genes: MetaCyc_GCPW_1153_MONOMER or MetaCyc_GCPW_4231_MONOMER

732. MNXR63988_i, EC 1.17.4.-
   H2O + dGDP + an oxidized NrdH glutaredoxin-like protein <=> GDP(2-) + a reduced NrdH glutaredoxin-like protein  (intracellular)

733. MNXR63987_i, EC 1.17.4.-
   H2O + dADP + an oxidized NrdH glutaredoxin-like protein <=> ADP + a reduced NrdH glutaredoxin-like protein  (intracellular)

734. MNXR62119_i, EC 1.17.4.-
   CDP + an oxidized NrdH glutaredoxin-like protein <=> H2O + dCDP + a reduced NrdH glutaredoxin-like protein  (intracellular)

735. MNXR63986_i, EC 1.17.4.-
   UDP + a reduced NrdH glutaredoxin-like protein <=> H2O + dUDP + an oxidized NrdH glutaredoxin-like protein  (intracellular)

736. MNXR22480_i, EC 3.2.1.1
   H2O + a long-linear glucan <=> a short glucan  (intracellular)
   Genes: MetaCyc_GCPW_2333_MONOMER or MetaCyc_GCPW_4139_MONOMER

737. MNXR20666_i, EC 3.1.3.48
   H2O + a protein-L-tyrosine phosphate <=> a [protein]-L-tyrosine + phosphate  (intracellular)
   Genes: MetaCyc_GCPW_1404_MONOMER

738. MNXR62348_i, EC 3.4.16.4
   a peptidoglycan dimer (meso-diaminopimelate containing) + 2 H2O <=> a peptidoglycan with D,D cross-links (meso-diaminopimelate containing) + 2 D-alanine zwitterion + Undecaprenyl diphosphate  (intracellular)
   Genes: MetaCyc_GCPW_2591_MONOMER

739. MNXR21182_i
   4 H2O + 2 a peptidoglycan dimer (mycobacteria) <=> H(+) + a peptidoglycan with D,D cross-links (mycobacteria) + 4 D-alanine zwitterion + ω, mono-trans,octa-cis-decaprenyl diphosphate  (intracellular)
   Genes: MetaCyc_GCPW_1123_MONOMER

740. MNXR21372_i, EC 2.4.1.-
   H(+) + ω, mono-trans,octa-cis-decaprenyl diphosphate + a peptidoglycan dimer (mycobacteria) <=> 2 N-acetylglucosamine--N-acetylmuramyl-(pentapeptide) pyrophosphoryl-decaprenol  (intracellular)
   Genes: MetaCyc_GCPW_1123_MONOMER

741. MNXR62270_i, EC 2.4.1.227
   H(+) + N-acetylglucosamine--N-acetylmuramyl-(pentapeptide) pyrophosphoryl-decaprenol + UDP <=> N-acetylmuramoyl-pentapeptide-diphospho-decaprenol + UDP-N-acetyl-alpha-D-glucosamine(2-)  (intracellular)
   Genes: MetaCyc_GCPW_2585_MONOMER

742. MNXR62269_i, EC 2.7.8.-
   UDP-N-acetylmuramoyl-L-alanyl-D-glutamyl-6-carboxy-L-lysyl-D-alanyl-D-alanine + trans,octacis-decaprenyl phosphate <=> N-acetylmuramoyl-pentapeptide-diphospho-decaprenol + UMP(2-)  (intracellular)
   Genes: MetaCyc_GCPW_2588_MONOMER

743. MNXR37391_i, EC 2.7.8.13
   ditrans,octacis-undecaprenyl phosphate + UDP-N-acetylmuramoyl-L-alanyl-γ-D-glutamyl-L-lysyl-D-alanine <=> N-acetylmuramoyl-L-alanyl-γ-D-glutamyl-L-lysyl- D-alanyl-diphosphoundecaprenol + UMP(2-)  (intracellular)
   Genes: MetaCyc_GCPW_2588_MONOMER

744. MNXR36198_i, EC 2.7.8.13
   UDP-N-acetylmuramoyl-L-alanyl-gamma-D-glutamyl-L-lysyl-D-alanyl-D-alanine(3-) + ditrans,octacis-undecaprenyl phosphate <=> undecaprenyldiphosphonato-N-acetylmuramoyl-L-alanyl-D-gamma-glutamyl-L-lysyl-D-alanyl-D-alanine + UMP(2-)  (intracellular)
   Genes: MetaCyc_GCPW_2588_MONOMER

745. MNXR61617_i, EC 2.7.8.6
   UMP(2-) + α-D-galactosyl-diphosphoundecaprenol <=> ditrans,octacis-undecaprenyl phosphate + UDP-alpha-D-galactose  (intracellular)
   Genes: MetaCyc_GCPW_653_MONOMER

746. MNXR63879_i, EC 2.4.1.44
   H(+) + UDP + galactosyl-glucosyl-(heptosyl)3-Kdo2-lipid A-bisphosphate <=> UDP-alpha-D-galactose + glucosyl-(heptosyl)3-Kdo2-lipid A-bisphosphate  (intracellular)

747. MNXR37957_i, EC 2.7.1.-
   H(+) + ADP + glucosyl-(heptosyl)3-Kdo2-lipid A-bisphosphate <=> ATP + glucosyl-(heptosyl)3-Kdo2-lipid A-phosphate  (intracellular)

748. MNXR37956_i, EC 2.4.-.-
   H(+) + ADP + glucosyl-(heptosyl)3-Kdo2-lipid A-phosphate <=> ADP-L-glycero-beta-D-manno-heptose + glucosyl-(heptosyl)2-Kdo2-lipid A-phosphate  (intracellular)
   Genes: MetaCyc_GCPW_3367_MONOMER

749. MNXR37955_i, EC 2.7.1.-
   H(+) + ADP + glucosyl-(heptosyl)2-Kdo2-lipid A-phosphate <=> ATP + glucosyl-(heptosyl)2-Kdo2-lipid A  (intracellular)

750. MNXR63878_i, EC 2.4.1.-
   H(+) + UDP + glucosyl-(heptosyl)2-Kdo2-lipid A <=> UDP-D-glucose(2-) + (heptosyl)2-Kdo2-lipid A  (intracellular)

751. MNXR37951_i, EC 2.-.-.-
   H(+) + ADP + (heptosyl)2-Kdo2-lipid A <=> ADP-L-glycero-beta-D-manno-heptose + heptosyl-Kdo2-lipid A  (intracellular)
   Genes: MetaCyc_GCPW_3367_MONOMER

752. MNXR37961_i, EC 2.4.-.-
   H(+) + ADP + lipid A-core <=> ADP-L-glycero-beta-D-manno-heptose + galactosyl-(glucosyl)3-(heptosyl)3-Kdo2-lipid A-bisphosphate  (intracellular)

753. MNXR63881_i, EC 2.4.1.58
   H(+) + UDP + galactosyl-(glucosyl)3-(heptosyl)3-Kdo2-lipid A-bisphosphate <=> UDP-D-glucose(2-) + galactosyl-(glucosyl)2-(heptosyl)3-Kdo2-lipid A-bisphosphate  (intracellular)

754. MNXR63880_i, EC 2.4.1.73
   H(+) + UDP + galactosyl-(glucosyl)2-(heptosyl)3-Kdo2-lipid A-bisphosphate <=> UDP-D-glucose(2-) + galactosyl-glucosyl-(heptosyl)3-Kdo2-lipid A-bisphosphate  (intracellular)

755. MNXR37953_i, EC 2.4.-.-
   2 H(+) + ADP-L-glycero-beta-D-manno-heptose + Kdo2-lipid A(6-) <=> ADP + heptosyl-Kdo2-lipid A  (intracellular)

756. MNXR64216_i, EC 3.6.1.45
   H2O + UDP-sugar <=> 2 H(+) + alpha-D-hexose 1-phosphate(2-) + UMP(2-)  (intracellular)
   Genes: MetaCyc_GCPW_4153_MONOMER

757. RXN-14025
   UMP(2-) + H2O <=> uridine + phosphate  (intracellular)
   Genes: MetaCyc_GCPW_3947_MONOMER

758. MNXR6175_i, EC 3.2.2.3
   H2O + uridine <=> uracil + aldehydo-D-ribose  (intracellular)
   Genes: MetaCyc_GCPW_3004_MONOMER

759. MNXR5507_i, EC 3.2.2.-
   H2O + cytidine <=> aldehydo-D-ribose + cytosine  (intracellular)

760. MNXR22786_i
   H(+) + ribose-1-arsenate + dihydrolipoate <=> lipoate + aldehydo-D-ribose + arsenite(1-)  (intracellular)
   Genes: MetaCyc_GCPW_2604_MONOMER

761. MNXR20774_i, EC 5.3.1.20
   D-ribulose <=> aldehydo-D-ribose  (intracellular)
   Genes: MetaCyc_GCPW_1235_MONOMER

762. MNXR62118_i, EC 2.7.1.15
   H(+) + ADP + D-ribose 5-phosphate <=> aldehydo-D-ribose + ATP  (intracellular)
   Genes: MetaCyc_GCPW_3005_MONOMER

763. MNXR20082_i, EC 3.2.2.7
   H2O + adenosine <=> adenine + aldehydo-D-ribose  (intracellular)
   Genes: MetaCyc_GCPW_3004_MONOMER

764. MNXR24255_i
   beta-D-ribose <=> aldehydo-D-ribose  (intracellular)

765. MNXR24137_i, EC 3.2.2.27
   uracil + an AP(apurinic or apyrimidinic) site created by glycosylic bond cleavage <=> a DNA with uracil  (intracellular)
   Genes: MetaCyc_GCPW_3499_MONOMER

766. MNXR21181_i
   4 H2O + 2 a peptidoglycan dimer (mycobacteria) <=> H(+) + a peptidoglycan with L,D cross-links (mycobacteria) + 4 D-alanine zwitterion + ω, mono-trans,octa-cis-decaprenyl diphosphate  (intracellular)

767. MNXR61525_i, EC 2.4.1.129
   undecaprenyldiphosphonato-N-acetyl-(N-acetylglucosaminyl)muramoyl-L-alanyl-gamma-D-glutamyl-L-lysyl-D-alanyl-D-alanine + peptidoglycan <=> peptidoglycan + Undecaprenyl diphosphate  (intracellular)
   Genes: MetaCyc_GCPW_1123_MONOMER or MetaCyc_GCPW_1507_MONOMER or MetaCyc_GCPW_3817_MONOMER

768. MNXR62355_i, EC 2.4.1.129
   H(+) + a peptidoglycan dimer (tetrapeptide) + Undecaprenyl diphosphate <=> 2 N-acetylmuramoyl-L-alanyl-D-isoglutaminyl-N-(β-D-asparaginyl)-L-lysyl-D-alanine-diphosphoundecaprenyl-N-acetylglucosamine  (intracellular)
   Genes: MetaCyc_GCPW_1123_MONOMER or MetaCyc_GCPW_1507_MONOMER or MetaCyc_GCPW_3817_MONOMER

769. MNXR62347_i, EC 2.4.1.129
   H(+) + a peptidoglycan dimer (S. aureus) + Undecaprenyl diphosphate <=> 2 undecaprenyldiphospho-N-acetyl-(N-acetylglucosaminyl)muramoyl-L-alanyl-D-isoglutaminyl-(glycyl)5-L-lysyl-D-alanyl-D-alanine  (intracellular)
   Genes: MetaCyc_GCPW_1123_MONOMER or MetaCyc_GCPW_1507_MONOMER or MetaCyc_GCPW_3817_MONOMER

770. MNXR63920_i, EC 2.4.1.129
   H(+) + a peptidoglycan dimer (meso-diaminopimelate containing) + Undecaprenyl diphosphate <=> 2 N-acetylmuramoyl-L-alanyl-D-glutamyl-meso-2,6-diaminopimelyl-D-alanyl-D-alanine-diphosphoundecaprenyl-N-acetylglucosamine  (intracellular)
   Genes: MetaCyc_GCPW_1123_MONOMER or MetaCyc_GCPW_1507_MONOMER or MetaCyc_GCPW_3817_MONOMER

771. MNXR62357_i, EC 2.4.1.129
   H(+) + a peptidoglycan dimer (E. faeciums) + Undecaprenyl diphosphate <=> 2 N-acetylmuramoyl-L-alanyl-D-isoglutaminyl-N-(β-D-asparaginyl)-L-lysyl-D-alanyl-D-alanine-diphosphoundecaprenyl-N-acetylglucosamine  (intracellular)
   Genes: MetaCyc_GCPW_1123_MONOMER or MetaCyc_GCPW_1507_MONOMER or MetaCyc_GCPW_3817_MONOMER

772. MNXR61838_i, EC 5.99.1.3
   ATP + double-stranded DNA <=> a negatively supercoiled DNA + ADP + phosphate  (intracellular)
   Genes: MetaCyc_GCPW_4_MONOMER or MetaCyc_GCPW_1495_MONOMER or MetaCyc_GCPW_1520_MONOMER or MetaCyc_GCPW_3422_MONOMER

773. MNXR20040_i, EC 5.99.1.2
   a negatively supercoiled DNA <=> a relaxed DNA  (intracellular)
   Genes: MetaCyc_GCPW_1361_MONOMER or MetaCyc_GCPW_2307_MONOMER

774. MNXR21736_i, EC 1.11.1.19
   4 H(+) + phthalate(2-) + 2,2'-disulfonyl azobenzene + 3-[(4-amino-6-chloro-1,3,5-triazin-2-yl)amino]benzenesulfonate <=> Reactive Blue 5 + hydrogen peroxide  (intracellular)
   Genes: MetaCyc_GCPW_2636_MONOMER

775. MNXR22022_i, EC 3.1.1.1
   H2O + benzyl-6-hydroxy-2-cyclohexene-on-oyl <=> H(+) + benzyl alcohol + 6-hydroxy-2-cyclohexen-one-carboxylate  (intracellular)
   Genes: MetaCyc_GCPW_220_MONOMER or MetaCyc_GCPW_680_MONOMER or MetaCyc_GCPW_3336_MONOMER

776. MNXR22021_i, EC 3.1.1.1
   H2O + salicyl-6-hydroxy-2-cyclohexene-on-oyl <=> H(+) + salicyl alcohol + 6-hydroxy-2-cyclohexen-one-carboxylate  (intracellular)
   Genes: MetaCyc_GCPW_220_MONOMER or MetaCyc_GCPW_680_MONOMER or MetaCyc_GCPW_3336_MONOMER

777. MNXR8754_i, EC 5.1.3.3, 5.1.3.-
   beta-D-galactose <=> alpha-D-galactose  (intracellular)
   Genes: MetaCyc_GCPW_3741_MONOMER

778. MNXR20373_i, EC 2.7.1.6
   H(+) + alpha-D-galactose 1-phosphate(2-) + ADP <=> ATP + alpha-D-galactose  (intracellular)

779. MNXR9565_i, EC 1.14.11.34
   H(+) + H2O + guanidine + (S)-1-pyrroline-5-carboxylate <=> H(+) + N(omega)-hydroxyarginine  (intracellular)

780. MNXR63873_i, EC 2.7.7.-
   single-stranded DNA <=> a short RNA Segment  (intracellular)
   Genes: MetaCyc_GCPW_1039_MONOMER

781. MNXR2316_i, EC 6.3.3.2
   (6R)-5,10-methenyltetrahydrofolate + ADP + phosphate <=> (6S)-5-formyltetrahydrofolate(2-) + ATP  (intracellular)
   Genes: MetaCyc_GCPW_1024_MONOMER

782. MNXR62102_i, EC 2.5.1.17
   ATP + cob(I)yrinate a,c-diamide <=> adenosylcob(III)yrinate a,c-diamide + triphosphate(4-)  (intracellular)
   Genes: MetaCyc_GCPW_1989_MONOMER or MetaCyc_GCPW_3241_MONOMER

783. MNXR20312_i
   a protein with oxidized disulfide bonds <=> a protein with reduced sulfide groups  (intracellular)
   Genes: MetaCyc_GCPW_878_MONOMER or MetaCyc_GCPW_1524_MONOMER or MetaCyc_GCPW_3556_MONOMER

784. MNXR24139_i, EC 3.2.2.23
   an AP(apurinic or apyrimidinic) site created by glycosylic bond cleavage <=> a damaged DNA (purine or pyrimidine)  (intracellular)
   Genes: MetaCyc_GCPW_524_MONOMER

785. MNXR20475_i, EC 2.7.1.95
   H(+) + a kanamycin-3-phosphate + ADP <=> kanamycins + ATP  (intracellular)
   Genes: MetaCyc_GCPW_880_MONOMER or MetaCyc_GCPW_1416_MONOMER or MetaCyc_GCPW_3214_MONOMER or MetaCyc_GCPW_3500_MONOMER

786. MNXR37545_i, EC 3.2.1.68
   an exposed unphosphorylated, (α-1,6)-branched malto-oligosaccharide tail on amylopectin + H2O <=> a linear malto-oligosaccharide + amylopectin  (intracellular)
   Genes: MetaCyc_GCPW_3211_MONOMER

787. 3-Hydroxy-2-methylpropanoyl-CoA hydrolase, EC 3.1.2.4
   H(+) + CoA + 3-hydroxy-2-isobutyrate <=> 3-hydroxy-2-methylpropanoyl-CoA(4-) + H2O  (intracellular)
   Genes: MetaCyc_GCPW_2264_MONOMER

788. MNXR62029_i, EC 4.2.1.17
   H2O + methylacrylyl-CoA <=> 3-hydroxy-2-methylpropanoyl-CoA(4-)  (intracellular)
   Genes: MetaCyc_GCPW_2264_MONOMER or MetaCyc_GCPW_2669_MONOMER or MetaCyc_GCPW_2979_MONOMER

789. MNXR62124_i
   (S)-4,5-dihydroxypentane-2,3-dione <=> (2R,4S)-2-methyl-2,4-dihydroxydihydrofuran-3-one  (intracellular)

790. MNXR62125_i
   H2O + (2R,4S)-2-methyl-2,4-dihydroxydihydrofuran-3-one <=> (2R,4S)-2-methyltetrahydrofuran-2,3,3,4-tetrol  (intracellular)

791. RXN-14026
   CMP + H2O <=> cytidine + phosphate  (intracellular)
   Genes: MetaCyc_GCPW_3947_MONOMER

792. MNXR63859_i, EC 3.1.11.5
   double-stranded DNA <=> a 5'-phosphooligonucleotide  (intracellular)
   Genes: MetaCyc_GCPW_2867_MONOMER or MetaCyc_GCPW_2866_MONOMER or MetaCyc_GCPW_2868_MONOMER

793. MNXR62919_i, EC 3.1.3.27
   H2O + phosphatidylglycerophosphate (1-octadecenoyl(9Z), 2-palmitoyl) <=> phosphate + 1-18:1-2-16:0-phosphatidylglycerol  (intracellular)
   Genes: MetaCyc_GCPW_510_MONOMER

794. MNXR20037_i, EC 5.3.3.14
   a cis-Δ3-decenoyl-[acp] <=> a trans-Δ2-decenoyl-[acp]  (intracellular)

795. D-glycero-beta-D-manno-heptose-7-phosphate aldose-ketose-isomerase, EC 5.3.1.28
   sedoheptulose 7-phosphate(2-) <=> D-glycero-D-manno-heptose 7-phosphate  (intracellular)
   Genes: MetaCyc_GCPW_2400_MONOMER

796. MNXR58824_i, EC 2.7.1.167
   H(+) + D-glycero-beta-D-manno-heptose 1,7-bisphosphate + ADP <=> D-glycero-D-manno-heptose 7-phosphate + ATP  (intracellular)
   Genes: MetaCyc_GCPW_3364_MONOMER

797. MNXR20571_i, EC 5.1.3.8
   an N-acyl-D-mannosamine <=> an N-acyl-D-glucosamine  (intracellular)
   Genes: MetaCyc_GCPW_2553_MONOMER or MetaCyc_GCPW_3365_MONOMER

798. MNXR48354_i, EC 5.4.99.12
   a tRNA pseudouridine38-40 <=> a tRNA uridine38-40  (intracellular)
   Genes: MetaCyc_GCPW_1009_MONOMER or MetaCyc_GCPW_1210_MONOMER or MetaCyc_GCPW_2124_MONOMER

799. MNXR63918_i, EC 3.1.2.-
   H2O + 3-trans,5-cis-tetradecadienoyl-CoA <=> H(+) + CoA + 3-trans,5-cis-tetradecadienoate  (intracellular)

800. MNXR63919_i
   3-trans,5-cis-tetradecadienoyl-CoA <=> 2-trans,5-cis-tetradecadienoyl-CoA  (intracellular)

801. MNXR24269_i
   H2O + 2-trans,5-cis-tetradecadienoyl-CoA <=> 3-hydroxy-5-cis-tetradecenoyl-CoA  (intracellular)
   Genes: MetaCyc_GCPW_2264_MONOMER or MetaCyc_GCPW_2669_MONOMER or MetaCyc_GCPW_2979_MONOMER

802. beta-Lactamhydrolase, EC 3.5.2.6
   beta-lactam + H2O <=> a substituted β-amino acid  (intracellular)
   Genes: MetaCyc_GCPW_910_MONOMER or MetaCyc_GCPW_1672_MONOMER or MetaCyc_GCPW_2829_MONOMER or MetaCyc_GCPW_3264_MONOMER or MetaCyc_GCPW_1511_MONOMER

803. MNXR11325_i, EC 2.7.8.26
   H(+) + GMP(3-) + adenosylcobalamin 5'-phosphate <=> adenosylcobinamide-GDP + alpha-ribazole 5'-phosphate(2-)  (intracellular)
   Genes: MetaCyc_GCPW_3244_MONOMER

804. MNXR9339_i, EC 3.1.3.73
   H2O + adenosylcobalamin 5'-phosphate <=> adenosylcobalamin + phosphate  (intracellular)

805. D-5-monosubstituted-hydantoin racemase, EC 5.1.99.5
   a D-5-monosubstituted hydantoin <=> an L-5-monosubstituted hydantoin  (intracellular)
   Genes: MetaCyc_GCPW_2701_MONOMER

806. Choline sulfate sulfohydrolase, EC 3.1.6.6
   H(+) + sulfate + choline <=> choline sulfate + H2O  (intracellular)
   Genes: MetaCyc_GCPW_4015_MONOMER

807. MNXR61823_i, EC 3.7.1.8
   H(+) + benzoate + 2-Hydroxy-2,4-pentadienoate <=> 2,6-dioxo-6-phenylhexa-3-enoate + H2O  (intracellular)

808. MNXR62925_i
   2,6-dioxo-6-phenylhexa-3-enoate <=> 2,6-Dioxo-6-phenylhexa-3-enoate  (intracellular)

809. RXN-13908
   10-formyltetrahydrofolate-4a-carbinolamine: C20H21N7O8 <=> q-10-formyldihydrofolate: C20H19N7O7 + H2O  (intracellular)
   Genes: MetaCyc_GCPW_365_MONOMER

810. MNXR22144_i, EC 3.1.1.32
   H2O + 1-palmitoyl-2-linoleoyl-phosphatidylcholine <=> H(+) + palmitate + 2-18:2(9Z,12Z)-lysophosphatidylcholine  (intracellular)

811. MNXR21330_i, EC 4.2.1.17
   H2O + 4-coumaroyl-CoA <=> 3-(4-hydroxyphenyl)-3-hydroxy-propionyl-CoA  (intracellular)
   Genes: MetaCyc_GCPW_2264_MONOMER or MetaCyc_GCPW_2669_MONOMER or MetaCyc_GCPW_2979_MONOMER

812. MNXR19655_i, EC 3.1.22.4
   DNA combined with exogenous DNA to form a recombinational junction <=> resolution of recombinational junction formation of two intact strands  (intracellular)
   Genes: MetaCyc_GCPW_3799_MONOMER or MetaCyc_GCPW_2020_MONOMER

813. MNXR26369_i, EC 6.3.2.10
   H(+) + UDP-N-acetylmuramoyl-L-alanyl-gamma-D-glutamyl-L-lysyl-D-alanyl-D-alanine(3-) + ADP + phosphate <=> ATP + D-alanyl-D-alanine + UDP-N-acetylmuramoyl-L-alanyl-D-gamma-glutamyl-L-lysine(3-)  (intracellular)
   Genes: MetaCyc_GCPW_2589_MONOMER

814. MNXR62606_i, EC 3.1.1.29
   H2O + Asn-tRNA(Asn) <=> 2 H(+) + L-asparagine zwitterion + tRNA(Asn)  (intracellular)
   Genes: MetaCyc_GCPW_3048_MONOMER

815. MNXR61873_i, EC 3.1.1.29
   H2O + N-substituted aminoacyl-tRNA <=> an N-substituted amino acid + polynucleotide  (intracellular)
   Genes: MetaCyc_GCPW_3048_MONOMER

816. L-Leucyl-tRNA:protein leucyltransferase, EC 2.3.2.6
   Leu-tRNA(Leu) + protein polypeptide chain <=> L-leucyl-protein + polynucleotide  (intracellular)
   Genes: MetaCyc_GCPW_1377_MONOMER

817. MNXR37688_i, EC 6.2.1.26
   ADP + phosphate + 4-(2'-carboxyphenyl)-4-oxobutyryl-CoA <=> CoA + 2-succinatobenzoate + ATP  (intracellular)
   Genes: MetaCyc_GCPW_3940_MONOMER

818. MNXR49336_i, EC 5.2.1.8
   peptidylproline (ω = 180) <=> peptidylproline (ω = 0)  (intracellular)
   Genes: MetaCyc_GCPW_303_MONOMER or MetaCyc_GCPW_1364_MONOMER or MetaCyc_GCPW_2574_MONOMER or MetaCyc_GCPW_2637_MONOMER or MetaCyc_GCPW_3086_MONOMER or MetaCyc_GCPW_665_MONOMER or MetaCyc_GCPW_2318_MONOMER or MetaCyc_GCPW_3228_MONOMER or MetaCyc_GCPW_3490_MONOMER

819. MNXR56429_i, EC 3.1.3.3
   H(+) + serine zwitterion + phosphate <=> H(+) + O-phosphonatooxyserine(2-) + H2O  (intracellular)
   Genes: MetaCyc_GCPW_1217_MONOMER

820. MNXR24138_i, EC 4.2.99.18
   a DNA containing a apyrimidinic site <=> a damaged DNA pyrimidine  (intracellular)
   Genes: MetaCyc_GCPW_2993_MONOMER

821. MNXR24217_i, EC 3.2.1.-
   a peptidoglycan polymer <=> a peptidoglycan polymer with GlcNAc end + a peptidoglycan polymer with 1,6-anhydromuropeptide end  (intracellular)
   Genes: MetaCyc_GCPW_1509_MONOMER

822. MNXR20028_i, EC 4.2.99.18
   a 3'-terminal unsaturated sugar + a 5'-phosphopolynucleotide <=> a DNA containing abasic site  (intracellular)
   Genes: MetaCyc_GCPW_2993_MONOMER

823. MNXR24324_i, EC 3.1.13.1
   AMP + RNase II substrate with no poly-A tail <=> RNase II poly-A substrate mRNA  (intracellular)
   Genes: MetaCyc_GCPW_1472_MONOMER

824. MNXR24216_i, EC 3.2.2.20
   3-methyladenine + a DNA containing a purinic site <=> a DNA with alkylated adenine + H2O  (intracellular)
   Genes: MetaCyc_GCPW_3926_MONOMER

825. Adenosine 3',5'-bisphosphate 3'-phosphohydrolase, EC 3.1.3.7
   H2O + adenosine 3',5'-bisphosphate <=> AMP + phosphate  (intracellular)
   Genes: MetaCyc_GCPW_18_MONOMER

826. MNXR49662_i, EC 3.2.1.4
   cellodextrin <=> cellulose + H2O  (intracellular)
   Genes: MetaCyc_GCPW_477_MONOMER or MetaCyc_GCPW_1637_MONOMER or MetaCyc_GCPW_2967_MONOMER or MetaCyc_GCPW_4310_MONOMER

827. MNXR63871_i
   ADP + single-stranded DNA + phosphate <=> a supercoiled duplex DNA + ATP  (intracellular)
   Genes: MetaCyc_GCPW_1938_MONOMER or MetaCyc_GCPW_2158_MONOMER or MetaCyc_GCPW_2303_MONOMER or MetaCyc_GCPW_3343_MONOMER or MetaCyc_GCPW_4235_MONOMER or MetaCyc_GCPW_4281_MONOMER

828. MNXR62800_i
   theophylline <=> 1,3-dimethyluric acid  (intracellular)

829. MNXR62801_i
   3-methylxanthine <=> 3-methylurate  (intracellular)

830. MNXR62802_i
   1-methyluric acid <=> 1-methyl-7H-xanthine  (intracellular)

831. MNXR49770_i, EC 3.4.21.111
   aromatic amino acid <=> an ester of aromatic amino acids  (intracellular)
   Genes: MetaCyc_GCPW_108_MONOMER

832. MNXR62109_i, EC 3.7.1.-
   H(+) + 5-dehydro-2-deoxy-D-gluconate <=> H(+) + 3D-3,5/4-trihydroxycyclohexane-1,2-dione + H2O  (intracellular)

833. MNXR56795_i, EC 4.2.1.44
   H(+) + 3D-3,5/4-trihydroxycyclohexane-1,2-dione + H2O <=> 2D-2,3,5/4,6-pentahydroxycyclohexanone  (intracellular)
   Genes: MetaCyc_GCPW_838_MONOMER

834. D-arabinose-5-phosphate aldose-ketose-isomerase, EC 5.3.1.13
   D-arabinose 5-phosphate <=> D-ribulose 5-phosphate(2-)  (intracellular)
   Genes: MetaCyc_GCPW_3463_MONOMER

835. MNXR61771_i, EC 3.4.21.111
   nonpolar amino acid <=> an ester of hydrophobic-amino acids  (intracellular)
   Genes: MetaCyc_GCPW_108_MONOMER

836. MNXR24206_i, EC 2.7.7.-
   an insertion sequence element IS30 <=> an insertion sequence IS30 with integrated transposon  (intracellular)
   Genes: MetaCyc_GCPW_1354_MONOMER or MetaCyc_GCPW_1994_MONOMER or MetaCyc_GCPW_2647_MONOMER or MetaCyc_GCPW_2685_MONOMER

837. MNXR20792_i
   (S)-4,5-dihydroxypentane-2,3-dione <=> (2S,4S)-2-methyl-2,4-dihydroxydihydrofuran-3-one  (intracellular)

838. MNXR20794_i
   H2O + (2S,4S)-2-methyl-2,4-dihydroxydihydrofuran-3-one <=> (2S,4S)-2-methyl-2,3,3,4-tetrahydroxytetrahydrofuran  (intracellular)

839. MNXR37313_i
   beta-D-glucose 1-phosphate(2-) <=> alpha-D-glucose 1-phosphate(2-)  (intracellular)

840. MNXR63002_i
   2-Hydroxy-2,4-pentadienoate <=> (3Z)-2-oxopent-3-enoate  (intracellular)

841. R07408, EC 1.4.3.10, 1.5.99.6, 2.6.1.82
   1-pyrroline + H2O <=> 4-ammoniobutanal  (intracellular)

842. BIOMASS_REACTION
   glycine + L-tyrosine zwitterion + L-aspartate(1-) + L-lysinium(1+) + L-threonine zwitterion + L-isoleucine zwitterion + L-leucine zwitterion + L-valine zwitterion + L-argininium(1+) + L-asparagine zwitterion + glutamate(1-) + L-glutamine zwitterion + L-proline + L-histidine zwitterion + L-alanine zwitterion + L-serine + L-cysteine zwitterion + L-methionine zwitterion + L-phenylalanine + L-tryptophan zwitterion + AMP + GMP(3-) + CMP + UMP(2-) + dAMP + dGMP(2-) + dCMP(2-) + dTMP + glycogen + ATP => ADP + phosphate + biomass  (biomass)

843. Phosphoprotein phosphohydrolase, EC 3.1.3.16
   H2O + a phosphoprotein <=> protein polypeptide chain + phosphate  (intracellular)
   Genes: MetaCyc_GCPW_1404_MONOMER

844. ATP:protein phosphotransferase, EC 2.7.1.13, 2.7.11.1, 2.7.11.10, 2.7.11.11, 2.7.11.12, 2.7.11.13, 2.7.11.17, 2.7.11.21, 2.7.11.22, 2.7.11.24, 2.7.11.25, 2.7.11.30, 2.7.11.8, 2.7.11.9, 2.7.12.1, 2.7.12.2
   ATP + protein polypeptide chain <=> a phosphoprotein + ADP  (intracellular)
   Genes: MetaCyc_GCPW_2389_MONOMER or MetaCyc_GCPW_810_MONOMER or MetaCyc_GCPW_1418_MONOMER or MetaCyc_GCPW_3147_MONOMER or MetaCyc_GCPW_3648_MONOMER

845. MNXR62052_i, EC 2.4.2.6
   a 2-deoxy-D-ribosyl-base + nucleobase <=> a 2-deoxy-D-ribosyl-base + nucleobase  (intracellular)
   Genes: MetaCyc_GCPW_4023_MONOMER

846. MNXR62024_i, EC 1.3.8.-
   H(+) + isobutyryl-CoA + FAD <=> H(+) + FADH2 + methylacrylyl-CoA  (intracellular)
   Genes: MetaCyc_GCPW_4194_MONOMER

847. MNXR19827_i, EC 3.4.11.-, 3.4.11.2, 3.4.21.-
   polypeptide <=> 2 polypeptide  (intracellular)
   Genes: MetaCyc_GCPW_2106_MONOMER

848. MNXR24798_i, EC 2.7.8.12
   a prenyl-P-P-GlcNAc-ManNAc-P-Gro-(P-Gro)n + CDP-glycerol(2-) <=> a prenyl-P-P-GlcNAc-ManNAc-P-Gro-(P-Gro)n + CMP  (intracellular)
   Genes: MetaCyc_GCPW_635_MONOMER

849. MNXR20651_i, EC 2.7.4.1
   ATP + long chain polyphosphate <=> long chain polyphosphate + ADP  (intracellular)
   Genes: MetaCyc_GCPW_3551_MONOMER